AGORA2 Lactobacillus fermentum IFO 3956: Drug metabolism
Organism: Lactobacillus fermentum IFO 3956
5 reactions and 4 genes.
Reactions are grouped by the subsystem they have in other AGORA2 strains.

- Chloramphenicol + H+ + NADPH <=> H2O + NADP+ + Nitrosochloramphenicol in the cytoplasm. Chloramphenicol Microbiota nitroreduction, encoded by 334390.5.150.peg or 334390.5.185.peg.
- Clonazepam + 3 H+ + 3 NADPH <=> 7-Aminoclonazepam + 2 H2O + 3 NADP+ in the cytoplasm. Clonazepam Microbiota nitroreduction, encoded by 334390.5.150.peg or 334390.5.185.peg.
- 5-Fluorocytosine + H2O + H+ => 5-Fluorouracil + Ammonium in the cytoplasm. Cytosine Deaminase (5-Fluorocytosine), encoded by 334390.5.998.peg.
- H2O + Lactulose => D-Fructose + D-Galactose in the extracellular. B-Galactosidase (Lactulose), Extracellular, encoded by 334390.5.856_10.peg.
- 3 H+ + 3 NADPH + Nitrazepam, Benzalin, Neozepam <=> 7-Amino Nitrozepam + 2 H2O + 3 NADP+ in the cytoplasm. Nitrazepam Microbiota nitroreduction, encoded by 334390.5.150.peg or 334390.5.185.peg.